# Biosynthesis of secondary metabolites - Propioniciclava soli (part 2 of 2)
KEGG pathway psoi01110
Organism: Propioniciclava soli (Prokaryotes > Bacteria > Actinomycetota > Propioniciclava)
Genes are placed on KEGG's reference pathway by orthology. The organism may not use every step.
Only part of this genome's gene assignments is listed here.

Further reactions
- Ultra-long-chain mono-unsaturated 3-oxo-fatty acyl-[acyl-carrier protein] <=> Ultra-long-chain mono-unsaturated (3R)-3-hydroxyacyl-[acyl-carrier protein]. Ultra-long-chain mono-unsaturated (3R)-3-hydroxyacyl-[acyl-carrier protein] + NADP+ <=> Ultra-long-chain mono-unsaturated 3-oxo-fatty acyl-[acyl-carrier protein] + NADPH + H+ (R13267, EC 1.1.1.-). Catalysed by meromycolic acid 3-oxoacyl-[acyl-carrier protein] reductase: fabG (PCC79_11800).
- Ultra-long-chain mono-unsaturated trans-2-enoyl-[acyl-carrier protein] <=> Ultra-long-chain mono-unsaturated acyl-[acyl-carrier protein]. Ultra-long-chain mono-unsaturated acyl-[acyl-carrier protein] + NAD+ <=> Ultra-long-chain mono-unsaturated trans-2-enoyl-[acyl-carrier protein] + NADH + H+ (R13269, EC 1.3.1.118). Catalysed by meromycolic acid enoyl-[acyl-carrier protein] reductase: fabI (PCC79_11795).
- Ultra-long-chain di-unsaturated 3-oxo-fatty acyl-[acyl-carrier protein] <=> Ultra-long-chain di-unsaturated (3R)-3-hydroxyacyl-[acyl-carrier protein]. Ultra-long-chain di-unsaturated (3R)-3-hydroxyacyl-[acyl-carrier protein] + NADP+ <=> Ultra-long-chain di-unsaturated 3-oxo-fatty acyl-[acyl-carrier protein] + NADPH + H+ (R13271, EC 1.1.1.-). Catalysed by meromycolic acid 3-oxoacyl-[acyl-carrier protein] reductase: fabG.
- Ultra-long-chain di-unsaturated trans-2-enoyl-[acyl-carrier protein] <=> Ultra-long-chain di-unsaturated acyl-[acyl-carrier protein]. Ultra-long-chain di-unsaturated acyl-[acyl-carrier protein] + NAD+ <=> Ultra-long-chain di-unsaturated trans-2-enoyl-[acyl-carrier protein] + NADH + H+ (R13273, EC 1.3.1.118). Catalysed by meromycolic acid enoyl-[acyl-carrier protein] reductase: fabI.
- Acetyl-CoA <=> Malonyl-CoA. ATP + Acetyl-CoA + HCO3- <=> ADP + Orthophosphate + Malonyl-CoA (R00742, EC 6.4.1.2). Catalysed by acetyl-CoA/propionyl-CoA/long-chain acyl-CoA carboxylase, biotin carboxylase, biotin carboxyl carrier protein: PCC79_11725.
- cis-beta-D-Glucosyl-2-hydroxycinnamate <=> cis-2-Hydroxycinnamate. cis-beta-D-Glucosyl-2-hydroxycinnamate + H2O <=> cis-2-Hydroxycinnamate + D-Glucose (R04998, EC 3.2.1.21). Catalysed by beta-glucosidase: PCC79_00685; beta-glucosidase: PCC79_00655, PCC79_01125, PCC79_11675.
- Phosphoenolpyruvate + Glycerone <=> Pyruvate + Glycerone phosphate (R01012, EC 2.7.1.121). Catalysed by phosphoenolpyruvate---glycerone phosphotransferase subunit DhaK: dhaK (PCC79_05330).
- Pyruvate <=> Phosphoenolpyruvate. ATP + Pyruvate <=> ADP + Phosphoenolpyruvate (R00200, EC 2.7.1.40). Catalysed by pyruvate kinase: pyk (PCC79_12225).
- Pyruvate <=> Acetyl-CoA. Pyruvate + CoA + NAD+ <=> Acetyl-CoA + CO2 + NADH + H+ (R00209, EC 1.2.1.104). Catalysed by pyruvate dehydrogenase E1 component: aceE (PCC79_06390); dihydrolipoyl dehydrogenase: lpdA.
- Pyruvate <=> Acetyl-CoA. 2 Reduced ferredoxin + Acetyl-CoA + CO2 + 2 H+ <=> 2 Oxidized ferredoxin + Pyruvate + CoA (R01196, EC 1.2.7.1, 1.2.7.11). Catalysed by 2-oxoglutarate/2-oxoacid ferredoxin oxidoreductase subunit beta: PCC79_04345; pyruvate-ferredoxin/flavodoxin oxidoreductase: nifJ (PCC79_14720).
- all-trans-Neurosporene <=> beta-Zeacarotene (R04801, EC 5.5.1.19). Catalysed by lycopene beta-cyclase: PCC79_01100.
- Dimethylallyl diphosphate <=> tRNA containing 6-isopentenyladenosine. Dimethylallyl diphosphate + tRNA adenine <=> Diphosphate + tRNA containing 6-isopentenyladenosine (R01122, EC 2.5.1.75). Catalysed by tRNA dimethylallyltransferase: miaA (PCC79_07375).
- 2-Oxoglutarate <=> Succinyl-CoA. 2 Reduced ferredoxin + Succinyl-CoA + CO2 + 2 H+ <=> 2 Oxidized ferredoxin + 2-Oxoglutarate + CoA (R01197, EC 1.2.7.11, 1.2.7.3). Catalysed by 2-oxoglutarate/2-oxoacid ferredoxin oxidoreductase subunit beta: PCC79_04345.
- 2-Oxoglutarate <=> Succinyl-CoA. 2-Oxoglutarate + CoA + NAD+ <=> Succinyl-CoA + CO2 + NADH + H+ (R08549, EC 1.2.1.105). Catalysed by dihydrolipoyl dehydrogenase: lpdA; multifunctional 2-oxoglutarate metabolism enzyme: PCC79_09645.
- L-Glutamate <=> 2-Oxoglutarate. 2 L-Glutamate + NADP+ <=> L-Glutamine + 2-Oxoglutarate + NADPH + H+ (R00114, EC 1.4.1.13). Catalysed by glutamate synthase (NADPH) large chain: gltB (PCC79_09195).
- L-Glutamate <=> L-Glutamyl 5-phosphate. ATP + L-Glutamate <=> ADP + L-Glutamyl 5-phosphate (R00239, EC 2.7.2.11). Catalysed by glutamate 5-kinase: proB (PCC79_10380).
- L-Glutamate <=> N-Acetyl-L-glutamate. Acetyl-CoA + L-Glutamate <=> CoA + N-Acetyl-L-glutamate (R00259, EC 2.3.1.1). Catalysed by glutamate N-acetyltransferase / amino-acid N-acetyltransferase: argJ (PCC79_06245).
- N-Acetyl-L-glutamate <=> N-Acetyl-L-glutamate 5-phosphate. ATP + N-Acetyl-L-glutamate <=> ADP + N-Acetyl-L-glutamate 5-phosphate (R02649, EC 2.7.2.8). Catalysed by acetylglutamate kinase: argB (PCC79_06250).
- Uroporphyrinogen I <=> Coproporphyrinogen I. Uroporphyrinogen I <=> Coproporphyrinogen I + 4 CO2 (R04972, EC 4.1.1.37). Catalysed by uroporphyrinogen decarboxylase: hemE.
- 3-Phospho-D-glycerate <=> 3-Phosphonooxypyruvate. 3-Phospho-D-glycerate + NAD+ <=> 3-Phosphonooxypyruvate + NADH + H+ (R01513, EC 1.1.1.95). Catalysed by D-3-phosphoglycerate dehydrogenase / 2-oxoglutarate reductase: serA (PCC79_02005), serA (PCC79_09710).
- L-Serine <=> Pyruvate. L-Serine <=> Pyruvate + Ammonia (R00220, EC 4.3.1.19). Catalysed by threonine dehydratase: ilvA (PCC79_13430).
- L-Serine <=> O-Phospho-L-serine. O-Phospho-L-serine + H2O <=> L-Serine + Orthophosphate (R00582, EC 3.1.3.3). Catalysed by phosphoserine phosphatase: serB (PCC79_00460); phosphoserine / homoserine phosphotransferase: thrH.
- O-Phospho-L-serine <=> 3-Phosphonooxypyruvate. O-Phospho-L-serine + 2-Oxoglutarate <=> 3-Phosphonooxypyruvate + L-Glutamate (R04173, EC 2.6.1.52). Catalysed by phosphoserine aminotransferase: serC (PCC79_04630).
- L-Homocysteine <=> L-Methionine. 5-Methyltetrahydrofolate + L-Homocysteine <=> Tetrahydrofolate + L-Methionine (R00946, EC 2.1.1.13). Catalysed by 5-methyltetrahydrofolate--homocysteine methyltransferase: metH (PCC79_08785).
- 2-(2'-Methylthio)ethylmalic acid <=> 3-(2'-Methylthio)ethylmalic acid (R08620, EC 4.2.1.170). Catalysed by 3-isopropylmalate/(R)-2-methylmalate dehydratase large subunit: leuC.
- L-Homocysteine <=> L-Methionine. S-Methyl-L-methionine + L-Homocysteine <=> 2 L-Methionine (R11063, EC 2.1.1.10). Catalysed by homocysteine S-methyltransferase: mmuM (PCC79_15045).
- 2-Phospho-D-glycerate <=> Phosphoenolpyruvate. 2-Phospho-D-glycerate <=> Phosphoenolpyruvate + H2O (R00658, EC 4.2.1.11). Catalysed by enolase 1/2/3: eno (PCC79_03300).
- 2-Phospho-D-glycerate <=> 3-Phospho-D-glycerate (R01518, EC 5.4.2.11). Catalysed by 2,3-bisphosphoglycerate-dependent phosphoglycerate mutase: PCC79_02625.
- Ammonia <=> L-Glutamine. L-Glutamine + H2O <=> L-Glutamate + Ammonia (R00256, EC 3.5.1.2, 6.3.5.5). Catalysed by glutaminase: glsA (PCC79_00680); carbamoyl-phosphate synthase large subunit: carB; carbamoyl-phosphate synthase small subunit: carA; phosphoribosylformylglycinamidine synthase subunit PurQ / glutaminase: purQ (PCC79_13725).
- L-Proline <=> (S)-1-Pyrroline-5-carboxylate. L-Proline + NAD+ <=> (S)-1-Pyrroline-5-carboxylate + NADH + H+ (R01248, EC 1.5.1.2). Catalysed by pyrroline-5-carboxylate reductase: proC (PCC79_02420).
- L-Proline <=> (S)-1-Pyrroline-5-carboxylate. L-Proline + NADP+ <=> (S)-1-Pyrroline-5-carboxylate + NADPH + H+ (R01251, EC 1.5.1.2). Catalysed by pyrroline-5-carboxylate reductase: proC.
- L-Proline <=> (S)-1-Pyrroline-5-carboxylate. L-Proline + Quinone <=> (S)-1-Pyrroline-5-carboxylate + Hydroquinone (R01253, EC 1.5.5.2). Catalysed by proline dehydrogenase: PCC79_03425.
- ADP <=> ATP. ATP + NDP <=> ADP + Nucleoside triphosphate (R00331, EC 2.7.4.6). Catalysed by nucleoside-diphosphate kinase: ndk (PCC79_10545).
- L-Ornithine <=> L-Glutamate 5-semialdehyde. L-Ornithine + 2-Oxoglutarate <=> L-Glutamate 5-semialdehyde + L-Glutamate (R00667, EC 2.6.1.13). Catalysed by ornithine--oxo-acid transaminase: rocD (PCC79_00150).
- N-Acetyl-L-glutamate 5-semialdehyde <=> N-Acetyl-L-glutamate 5-phosphate. N-Acetyl-L-glutamate 5-semialdehyde + Orthophosphate + NADP+ <=> N-Acetyl-L-glutamate 5-phosphate + NADPH + H+ (R03443, EC 1.2.1.38). Catalysed by N-acetyl-gamma-glutamyl-phosphate reductase: argC (PCC79_06240).
- D-Ribulose 5-phosphate <=> D-Xylulose 5-phosphate (R01529, EC 5.1.3.1). Catalysed by ribulose-phosphate 3-epimerase: rpe (PCC79_08820).
- D-Fructose 1,6-bisphosphate <=> Glycerone phosphate + D-Glyceraldehyde 3-phosphate (R01068, EC 4.1.2.13). Catalysed by fructose-bisphosphate aldolase, class II: fbaA (PCC79_13850).
- D-Glyceraldehyde 3-phosphate <=> Glycerone phosphate (R01015, EC 5.3.1.1). Catalysed by triosephosphate isomerase (TIM): tpiA (PCC79_12080).
- D-Glyceraldehyde 3-phosphate <=> 3-Phospho-D-glyceroyl phosphate. D-Glyceraldehyde 3-phosphate + Orthophosphate + NAD+ <=> 3-Phospho-D-glyceroyl phosphate + NADH + H+ (R01061, EC 1.2.1.12). Catalysed by glyceraldehyde 3-phosphate dehydrogenase (phosphorylating): gap (PCC79_12090).
- D-Glyceraldehyde 3-phosphate + D-Fructose 6-phosphate <=> D-Erythrose 4-phosphate + D-Xylulose 5-phosphate. D-Fructose 6-phosphate + D-Glyceraldehyde 3-phosphate <=> D-Erythrose 4-phosphate + D-Xylulose 5-phosphate (R01067, EC 2.2.1.1). Catalysed by transketolase: tkt (PCC79_13060).
- D-Glyceraldehyde 3-phosphate + Sedoheptulose 7-phosphate <=> D-Xylulose 5-phosphate + D-Ribose 5-phosphate. Sedoheptulose 7-phosphate + D-Glyceraldehyde 3-phosphate <=> D-Ribose 5-phosphate + D-Xylulose 5-phosphate (R01641, EC 2.2.1.1). Catalysed by transketolase: tkt.
- D-Glyceraldehyde 3-phosphate + Sedoheptulose 7-phosphate <=> D-Erythrose 4-phosphate + D-Fructose 6-phosphate. Sedoheptulose 7-phosphate + D-Glyceraldehyde 3-phosphate <=> D-Erythrose 4-phosphate + D-Fructose 6-phosphate (R08575, EC 2.2.1.2). Catalysed by transaldolase: tal (PCC79_13025).
- 2-Oxoadipate <=> Glutaryl-CoA. 2-Oxoadipate + CoA + NAD+ <=> Glutaryl-CoA + CO2 + NADH + H+ (R01933, EC 1.2.1.-). Catalysed by dihydrolipoyl dehydrogenase: lpdA.
- Indole <=> L-Tryptophan. L-Serine + Indole <=> L-Tryptophan + H2O (R00674, EC 4.2.1.20). Catalysed by tryptophan synthase alpha chain: trpA.
- L-Arginine <=> Urea + L-Ornithine. L-Arginine + H2O <=> L-Ornithine + Urea (R00551, EC 3.5.3.1). Catalysed by arginase: rocF (PCC79_09165).
- Urea-1-carboxylate <=> CO2. Urea-1-carboxylate + H2O <=> 2 CO2 + 2 Ammonia (R00005, EC 3.5.1.54). Catalysed by allophanate hydrolase: atzF (PCC79_11400).
- Propanoyl-CoA <=> (S)-Methylmalonyl-CoA. ATP + Propanoyl-CoA + HCO3- <=> ADP + Orthophosphate + (S)-Methylmalonyl-CoA (R01859, EC 6.4.1.3). Catalysed by acetyl-CoA/propionyl-CoA/long-chain acyl-CoA carboxylase, biotin carboxylase, biotin carboxyl carrier protein: PCC79_11725.
- (S)-Malate <=> Fumarate. (S)-Malate <=> Fumarate + H2O (R01082, EC 4.2.1.2). Catalysed by fumarate hydratase, class II: fumC (PCC79_13165).
- D-Glucose 1-phosphate <=> alpha-D-Glucose 6-phosphate (R00959, EC 5.4.2.2). Catalysed by phosphoglucomutase: pgm (PCC79_09470).
- alpha-D-Glucose 6-phosphate <=> beta-D-Glucose 6-phosphate (R02739, EC 5.3.1.9). Catalysed by glucose-6-phosphate isomerase: pgi (PCC79_14335).
- beta-D-Glucose 6-phosphate <=> D-Glucono-1,5-lactone 6-phosphate. beta-D-Glucose 6-phosphate + NADP+ <=> D-Glucono-1,5-lactone 6-phosphate + NADPH + H+ (R02736, EC 1.1.1.363, 1.1.1.49). Catalysed by glucose-6-phosphate 1-dehydrogenase: PCC79_14560.
- D-Glucono-1,5-lactone 6-phosphate <=> 6-Phospho-D-gluconate. D-Glucono-1,5-lactone 6-phosphate + H2O <=> 6-Phospho-D-gluconate (R02035, EC 3.1.1.31). Catalysed by 6-phosphogluconolactonase: pgl (PCC79_12060).
- 6-Phospho-D-gluconate <=> D-Ribulose 5-phosphate. 6-Phospho-D-gluconate + NADP+ <=> D-Ribulose 5-phosphate + CO2 + NADPH + H+ (R01528, EC 1.1.1.44). Catalysed by 6-phosphogluconate dehydrogenase: gnd (PCC79_03160), gndA (PCC79_10740).
- 6-Phospho-D-gluconate <=> D-Ribulose 5-phosphate. 6-Phospho-D-gluconate + NAD+ <=> D-Ribulose 5-phosphate + CO2 + NADH + H+ (R10221, EC 1.1.1.343). Catalysed by 6-phosphogluconate dehydrogenase: gnd, gndA.
- beta-D-Glucose 6-phosphate <=> D-Glucono-1,5-lactone 6-phosphate. beta-D-Glucose 6-phosphate + NAD+ <=> D-Glucono-1,5-lactone 6-phosphate + NADH + H+ (R10907, EC 1.1.1.363). Catalysed by glucose-6-phosphate 1-dehydrogenase: PCC79_14560.
- alpha-D-Glucose 6-phosphate <=> beta-D-Fructose 6-phosphate (R02740, EC 5.3.1.9). Catalysed by glucose-6-phosphate isomerase: pgi.
- alpha-D-Glucose 6-phosphate <=> D-Fructose 6-phosphate (R13199, EC 5.3.1.9). Catalysed by glucose-6-phosphate isomerase: pgi.
- D-Glucose 1-phosphate <=> D-Glucose 6-phosphate (R08639, EC 5.4.2.2). Catalysed by phosphoglucomutase: pgm.
- D-Glucose 6-phosphate <=> D-Fructose 6-phosphate (R00771, EC 5.3.1.9). Catalysed by glucose-6-phosphate isomerase: pgi.
- Starch <=> D-Glucose 1-phosphate. Starch + Orthophosphate <=> Amylose + D-Glucose 1-phosphate (R02111, EC 2.4.1.1). Catalysed by 4-alpha-glucanotransferase: malQ (PCC79_11555).
- L-Homoserine <=> O-Succinyl-L-homoserine. Succinyl-CoA + L-Homoserine <=> CoA + O-Succinyl-L-homoserine (R01777, EC 2.3.1.46). Catalysed by homoserine O-acetyltransferase/O-succinyltransferase: PCC79_08420.
- Succinate <=> Succinyl-CoA. ATP + Succinate + CoA <=> ADP + Orthophosphate + Succinyl-CoA (R00405, EC 6.2.1.5). Catalysed by succinyl-CoA synthetase alpha subunit: sucD (PCC79_05290); succinyl-CoA synthetase beta subunit: sucC (PCC79_05285).
- Succinate <=> Fumarate. Quinone + Succinate <=> Hydroquinone + Fumarate (R02164, EC 1.3.5.1). Catalysed by succinate dehydrogenase flavoprotein subunit: PCC79_05895.
- L-Threonine <=> 2-Oxobutanoate. L-Threonine <=> 2-Oxobutanoate + Ammonia (R00996, EC 4.3.1.19). Catalysed by threonine dehydratase: ilvA.
- Aminofructose 6-phosphate <=> Iminoerythrose 4-phosphate. Aminofructose 6-phosphate + D-Ribose 5-phosphate <=> Iminoerythrose 4-phosphate + Sedoheptulose 7-phosphate (R06590, EC 2.2.1.1). Catalysed by transketolase: tkt.
- AMP <=> ADP. ATP + AMP <=> 2 ADP (R00127, EC 2.7.4.3). Catalysed by adenylate kinase: PCC79_04810.
- IMP <=> 1-(5'-Phosphoribosyl)-5-formamido-4-imidazolecarboxamide. IMP + H2O <=> 1-(5'-Phosphoribosyl)-5-formamido-4-imidazolecarboxamide (R01127, EC 3.5.4.10). Catalysed by phosphoribosylaminoimidazolecarboxamide formyltransferase / IMP cyclohydrolase: purH (PCC79_05310).
- Xanthosine 5'-phosphate <=> Xanthine. Xanthosine 5'-phosphate + Diphosphate <=> Xanthine + 5-Phospho-alpha-D-ribose 1-diphosphate (R02142, EC 2.4.2.8). Catalysed by hypoxanthine phosphoribosyltransferase: hpt (PCC79_02290).
- Xanthosine 5'-phosphate <=> Xanthosine. Xanthosine 5'-phosphate + H2O <=> Xanthosine + Orthophosphate (R02719, EC 3.1.3.5). Catalysed by 5'-nucleotidase: PCC79_00225.
- Sulfate <=> Adenylyl sulfate. ATP + Sulfate <=> Diphosphate + Adenylyl sulfate (R00529, EC 2.7.7.4). Catalysed by sulfate adenylyltransferase subunit 2: cysD (PCC79_04365).
- N-Acetylornithine <=> L-Ornithine. N-Acetylornithine + H2O <=> Acetate + L-Ornithine (R00669, EC 3.5.1.16). Catalysed by acetylornithine deacetylase: argE (PCC79_12420).
- (S)-Lactate <=> Pyruvate. (S)-Lactate + NAD+ <=> Pyruvate + NADH + H+ (R00703, EC 1.1.1.27). Catalysed by L-lactate dehydrogenase: PCC79_08760.
- Ethanol <=> Acetaldehyde. Ethanol + NADP+ <=> Acetaldehyde + NADPH + H+ (R00746, EC 1.1.1.2). Catalysed by alcohol dehydrogenase (NADP+): PCC79_13715.
- 5-Phosphoribosylamine <=> 5-Phospho-alpha-D-ribose 1-diphosphate. 5-Phosphoribosylamine + Diphosphate + L-Glutamate <=> L-Glutamine + 5-Phospho-alpha-D-ribose 1-diphosphate + H2O (R01072, EC 2.4.2.14). Catalysed by amidophosphoribosyltransferase: purF (PCC79_13700).
- Prunasin <=> Mandelonitrile. Prunasin + H2O <=> Mandelonitrile + D-Glucose (R02558, EC 3.2.1.21). Catalysed by beta-glucosidase: PCC79_00685; beta-glucosidase: PCC79_00655, PCC79_01125, PCC79_11675.
- Prunasin <=> Amygdalin. Prunasin + D-Glucose <=> Amygdalin + H2O (R02985, EC 3.2.1.21). Catalysed by beta-glucosidase: PCC79_00685; beta-glucosidase: PCC79_00655, PCC79_01125, PCC79_11675.
- 5-Phosphoribosylamine <=> 5'-Phosphoribosylglycinamide. ATP + 5-Phosphoribosylamine + Glycine <=> ADP + Orthophosphate + 5'-Phosphoribosylglycinamide (R04144, EC 6.3.4.13). Catalysed by phosphoribosylamine---glycine ligase: purD (PCC79_13800).
- 5'-Phosphoribosylglycinamide <=> 5'-Phosphoribosyl-N-formylglycinamide. 10-Formyltetrahydrofolate + 5'-Phosphoribosylglycinamide <=> Tetrahydrofolate + 5'-Phosphoribosyl-N-formylglycinamide (R04325, EC 2.1.2.2). Catalysed by phosphoribosylglycinamide formyltransferase 1: purN (PCC79_05305).
- 5'-Phosphoribosyl-N-formylglycinamide <=> 2-(Formamido)-N1-(5'-phosphoribosyl)acetamidine. ATP + 5'-Phosphoribosyl-N-formylglycinamide + L-Glutamine + H2O <=> ADP + Orthophosphate + 2-(Formamido)-N1-(5'-phosphoribosyl)acetamidine + L-Glutamate (R04463, EC 6.3.5.3). Catalysed by phosphoribosylformylglycinamidine synthase subunit PurQ / glutaminase: purQ; phosphoribosylformylglycinamidine synthase subunit PurL: purL (PCC79_13705).
- 2-(Formamido)-N1-(5'-phosphoribosyl)acetamidine <=> Aminoimidazole ribotide. ATP + 2-(Formamido)-N1-(5'-phosphoribosyl)acetamidine <=> ADP + Orthophosphate + Aminoimidazole ribotide (R04208, EC 6.3.3.1). Catalysed by phosphoribosylformylglycinamidine cyclo-ligase: purM (PCC79_13695).
- 5-Carboxyamino-1-(5-phospho-D-ribosyl)imidazole <=> 1-(5-Phospho-D-ribosyl)-5-amino-4-imidazolecarboxylate (R07405, EC 5.4.99.18). Catalysed by 5-(carboxyamino)imidazole ribonucleotide mutase: purE (PCC79_11650).
- 1-(5-Phospho-D-ribosyl)-5-amino-4-imidazolecarboxylate <=> 1-(5'-Phosphoribosyl)-5-amino-4-(N-succinocarboxamide)-imidazole. ATP + 1-(5-Phospho-D-ribosyl)-5-amino-4-imidazolecarboxylate + L-Aspartate <=> ADP + Orthophosphate + 1-(5'-Phosphoribosyl)-5-amino-4-(N-succinocarboxamide)-imidazole (R04591, EC 6.3.2.6). Catalysed by phosphoribosylaminoimidazole-succinocarboxamide synthase: PCC79_13730.
- 1-(5'-Phosphoribosyl)-5-amino-4-(N-succinocarboxamide)-imidazole <=> 1-(5'-Phosphoribosyl)-5-amino-4-imidazolecarboxamide. 1-(5'-Phosphoribosyl)-5-amino-4-(N-succinocarboxamide)-imidazole <=> Fumarate + 1-(5'-Phosphoribosyl)-5-amino-4-imidazolecarboxamide (R04559, EC 4.3.2.2). Catalysed by adenylosuccinate lyase: purB (PCC79_13775).
- 1-(5'-Phosphoribosyl)-5-amino-4-imidazolecarboxamide <=> 1-(5'-Phosphoribosyl)-5-formamido-4-imidazolecarboxamide. 10-Formyltetrahydrofolate + 1-(5'-Phosphoribosyl)-5-amino-4-imidazolecarboxamide <=> Tetrahydrofolate + 1-(5'-Phosphoribosyl)-5-formamido-4-imidazolecarboxamide (R04560, EC 2.1.2.3). Catalysed by phosphoribosylaminoimidazolecarboxamide formyltransferase / IMP cyclohydrolase: purH.
- Very-long-chain acyl-CoA <=> Very-long-chain alpha-carboxyacyl-CoA. ATP + Very-long-chain acyl-CoA + HCO3- <=> ADP + Orthophosphate + Very-long-chain alpha-carboxyacyl-CoA (R13256, EC 6.4.1.-). Catalysed by acetyl-CoA/propionyl-CoA/long-chain acyl-CoA carboxylase, biotin carboxylase, biotin carboxyl carrier protein: PCC79_11725.
- Links Very-long-chain (3R)-3-hydroxyacyl-[acyl-carrier protein] and Very-long-chain 3-oxoacyl-[acyl-carrier protein]. Very-long-chain (3R)-3-hydroxyacyl-[acyl-carrier protein] + NADP+ <=> Very-long-chain 3-oxoacyl-[acyl-carrier protein] + NADPH + H+ (R13263, EC 1.1.1.-). Catalysed by meromycolic acid 3-oxoacyl-[acyl-carrier protein] reductase: fabG.
- Links Very-long-chain acyl-[acyl-carrier protein] and Very-long-chain trans-2-enoyl-[acyl-carrier protein]. Very-long-chain acyl-[acyl-carrier protein] + NAD+ <=> Very-long-chain trans-2-enoyl-[acyl-carrier protein] + NADH + H+ (R13265, EC 1.3.1.118). Catalysed by meromycolic acid enoyl-[acyl-carrier protein] reductase: fabI.
- Sucrose <=> D-Fructose. Sucrose + H2O <=> D-Fructose + D-Glucose (R00801, EC 3.2.1.26). Catalysed by beta-fructofuranosidase: PCC79_10345.
- alpha,alpha'-Trehalose 6-phosphate <=> alpha,alpha-Trehalose. alpha,alpha'-Trehalose 6-phosphate + H2O <=> alpha,alpha-Trehalose + Orthophosphate (R02778, EC 3.1.3.12). Catalysed by trehalose 6-phosphate phosphatase: otsB (PCC79_14105).
- (S)-3-Methyl-2-oxopentanoic acid + Enzyme N6-(lipoyl)lysine <=> [Dihydrolipoyllysine-residue (2-methylpropanoyl)transferase] S-(2-methylbutanoyl)dihydrolipoyllysine + CO2 (R04225, EC 1.2.4.4). Catalysed by 2-oxoisovalerate dehydrogenase E1 component subunit alpha: pdhA (PCC79_15535).
- Enzyme N6-(dihydrolipoyl)lysine + NAD+ <=> Enzyme N6-(lipoyl)lysine + NADH + H+ (R07618, EC 1.8.1.4). Catalysed by dihydrolipoyl dehydrogenase: lpdA.
- Long-chain acyl-[acyl-carrier protein] + NAD+ <=> Long-chain trans-2-enoyl-[acyl-carrier protein] + NADH + H+ (R13261, EC 1.3.1.118). Catalysed by meromycolic acid enoyl-[acyl-carrier protein] reductase: fabI.

Other genes on the map
- ppdK (PCC79_03375): pyruvate, orthophosphate dikinase [K01006; EC 2.7.9.1]

Modules complete in this genome
- Cysteine biosynthesis, serine => cysteine (M00021)
- Shikimate pathway, phosphoenolpyruvate + erythrose-4P => chorismate (M00022)
- Phenylalanine biosynthesis, chorismate => phenylpyruvate => phenylalanine (M00024)
- Histidine biosynthesis, PRPP => histidine (M00026)
- Leucine biosynthesis, 2-oxoisovalerate => 2-oxoisocaproate (M00432)
- dTDP-L-Rha biosynthesis, Glc-1P => dTDP-L-Rha (M00793)
